Path2Models BMID000000142459: Butirosin and neomycin biosynthesis
Organism: Octadecabacter arcticus 238
1 reaction and 2 genes.
The model assigns no subsystems; reactions are grouped by the KEGG pathway of their KEGG reaction, so a group may be only a fragment of its pathway. Arrows are two-way because the pipeline did not curate directions.

reaction | equation | compartment | EC | gene rule | PMID
ATP:D-glucose 6-phosphotransferase | H(+) + beta-D-glucose 6-phosphate(2-) + ADP ⇌ ATP + D-glucopyranose | intracellular | 2.7.1.1, 2.7.1.2 | OA238_c14750 or OA238_c40230 | -

Genes: OA238_c14750, OA238_c40230